AGORA 1.03 Lactobacillus ultunensis DSM 16047: Arginine and proline metabolism
Organism: Lactobacillus ultunensis DSM 16047
4 reactions and 4 genes.

1. Arginine deiminase
   L-argininium(1+) + H2O => L-citrulline + Ammonium  (cytosol)
   Genes: 525365.3.peg.1273

2. Carbamate kinase
   ATP + CO2 + Ammonium => ADP + Carbamoyl phosphate + 2 H+  (cytosol)
   Genes: 525365.3.peg.1271

3. L-Erythro-4-Hydroxyglutamate:2-Oxoglutarate Aminotransferase, EC 2.6.1.23
   2-Oxoglutarate + erythro-4-hydroxy-L-glutamate(1-) => 4-hydroxy-2-oxoglutarate(2-) + L-glutamate(1-)  (cytosol)
   Genes: 525365.3.peg.39

4. methylthioadenosine nucleosidase, EC 3.2.2.16, 3.2.2.9
   5-Methylthioadenosine + H2O => 5-Methylthio-D-ribose + Adenine  (cytosol)
   Genes: 525365.3.peg.136